One subsystem of Path2Models BMID000000140756, a genome-scale metabolic model of Bacteriovorax marinus (strain ATCC BAA-682 / DSM 15412 / SJ): 90 reactions and 90 genes.
The model assigns no subsystems; reactions are grouped by the KEGG pathway of their KEGG reaction, so a group may be only a fragment of its pathway. Arrows are two-way because the pipeline did not curate directions.

1. ATP:pyruvate 2-O-phosphotransferase, EC 2.7.1.40
   pyruvate + ATP <=> H(+) + ADP + phosphoenolpyruvate  (intracellular)
   Genes: BMS_2502 or BMS_2185 or BMS_0544 or MetaCyc_GJBX_2376_MONOMER
   KEGG R00200

2. GTP:pyruvate 2-O-phosphotransferase, EC 2.7.1.40
   H(+) + pyruvate + GTP <=> H(+) + GDP(2-) + phosphoenolpyruvate  (intracellular)
   Genes: BMS_2502 or BMS_2185
   KEGG R00430

3. 2'-Deoxyguanosine 5'-diphosphate:oxidized-thioredoxin 2'-oxidoreductase, EC 1.17.4.1
   thioredoxin + GDP(2-) <=> thioredoxin disulfide + H2O + dGDP  (intracellular)
   Genes: BMS_1694 or BMS_1695
   KEGG R02019

4. ATP:dGMP phosphotransferase, EC 2.7.4.12, 2.7.4.8
   dGDP + ADP <=> ATP + dGMP(2-)  (intracellular)
   Genes: BMS_0491
   KEGG R02090

5. 2'-Deoxyguanosine 5'-monophosphate phosphohydrolase, EC 3.1.3.2, 3.1.3.31, 3.1.3.5, 3.1.3.6, 3.6.1.11
   H2O + dGMP(2-) <=> 2'-deoxyguanosine + phosphate  (intracellular)
   Genes: BMS_1879 or BMS_3053
   KEGG R01968

6. Deoxyguanosine:orthophosphate ribosyltransferase, EC 2.4.2.1, 2.4.2.4
   guanine + 2-deoxy-alpha-D-ribose 1-phosphate(2-) <=> 2'-deoxyguanosine + phosphate  (intracellular)
   Genes: BMS_2720 or MetaCyc_GJBX_2584_MONOMER
   KEGG R01969

7. ATP:deoxyguanosine 5'-phosphotransferase, EC 2.7.1.113, 2.7.1.74
   H(+) + dGMP(2-) + ADP <=> ATP + 2'-deoxyguanosine  (intracellular)
   Genes: BMS_1879 or BMS_3053
   KEGG R01967

8. 2'-Deoxyguanosine 5'-triphosphate diphosphohydrolase, EC 3.5.4.25, 3.6.1.-, 3.6.1.19, 3.6.1.23, 3.6.1.55, 3.6.1.56
   H2O + dGTP(3-) <=> H(+) + diphosphate(3-) + dGMP(2-)  (intracellular)
   Genes: BMS_3220
   KEGG R01855

9. 5-phosphoribosylamine:diphosphate phospho-alpha-D-ribosyltransferase (glutamate-amidating), EC 2.4.2.14
   H2O + L-glutamine zwitterion + 5-phosphoribosyl diphosphate <=> diphosphate(3-) + 5-phosphonato-D-ribosylaminium(1-) + L-glutamate  (intracellular)
   Genes: BMS_1601 or MetaCyc_GJBX_1525_MONOMER
   KEGG R01072

10. Xanthosine-5'-phosphate:L-glutamine amido-ligase (AMP-forming), EC 6.3.4.1, 6.3.5.2
   H2O + 5'-xanthylate(2-) + ATP + L-glutamine zwitterion <=> 2 H(+) + diphosphate(3-) + GMP(3-) + AMP + L-glutamate  (intracellular)
   Genes: BMS_2522 or BMS_2598 or MetaCyc_GJBX_2397_MONOMER or MetaCyc_GJBX_2470_MONOMER
   KEGG R01231

11. 5'-Phosphoribosylformylglycinamide:L-glutamine amido-ligase (ADP-forming), EC 6.3.5.3
   H2O + ATP + L-glutamine zwitterion + N(2)-formyl-N(1)-(5-phospho-D-ribosyl)glycinamide(2-) <=> H(+) + 2-(Formamido)-N1-(5-prime-phosphoribosyl)acetamidine + ADP + L-glutamate + phosphate  (intracellular)
   Genes: BMS_1606 or BMS_1607 or MetaCyc_GJBX_1530_MONOMER or MetaCyc_GJBX_1529_MONOMER
   KEGG R04463

12. 2-(Formamido)-N1-(5-phosphoribosyl)acetamidine cyclo-ligase (ADP-forming), EC 6.3.3.1
   H(+) + ATP + 2-(Formamido)-N1-(5-prime-phosphoribosyl)acetamidine <=> H(+) + 5-amino-1-(5-phosphonato-D-ribosyl)imidazol-3-ium + ADP + phosphate  (intracellular)
   Genes: BMS_1609 or MetaCyc_GJBX_1532_MONOMER
   KEGG R04208

13. 5-amino-1-(5-phospho-D-ribosyl)imidazole:carbon-dioxide ligase (ADP-forming), EC 6.3.4.18
   2 H(+) + 5-carboxylatoamino-1-(5-O-phosphonato-D-ribosyl)imidazole(3-) + ADP + phosphate <=> ATP + 5-amino-1-(5-phosphonato-D-ribosyl)imidazol-3-ium + bicarbonate  (intracellular)
   KEGG R07404

14. 1-(5-phospho-D-ribosyl)-5-amino-4-imidazolecarboxylate carboxy-lyase, EC 4.1.1.21
   2 H(+) + 5-amino-1-(5-phosphonato-D-ribosyl)imidazole-4-carboxylate <=> CO(2) + 5-amino-1-(5-phosphonato-D-ribosyl)imidazol-3-ium  (intracellular)
   Genes: MetaCyc_GJBX_1526_MONOMER
   KEGG R04209

15. Xanthosine-5'-phosphate:ammonia ligase (AMP-forming), EC 6.3.4.1, 6.3.5.2
   2 H(+) + diphosphate(3-) + GMP(3-) + AMP <=> NH4(+) + 5'-xanthylate(2-) + ATP  (intracellular)
   Genes: BMS_2522 or BMS_2598 or MetaCyc_GJBX_2397_MONOMER
   KEGG R01230

16. Adenine aminohydrolase, EC 3.5.4.2
   H(+) + adenine + H2O <=> NH4(+) + hypoxanthine  (intracellular)
   Genes: BMS_2296 or MetaCyc_GJBX_2178_MONOMER
   KEGG R01244

17. Deoxyinosine:orthophosphate ribosyltransferase, EC 2.4.2.1, 2.4.2.4
   hypoxanthine + 2-deoxy-alpha-D-ribose 1-phosphate(2-) <=> phosphate + 2'-deoxyinosine  (intracellular)
   Genes: BMS_2720 or MetaCyc_GJBX_2584_MONOMER
   KEGG R02748

18. Deoxyadenosine aminohydrolase, EC 3.5.4.17, 3.5.4.4
   H(+) + H2O + 2'-deoxyadenosine <=> NH4(+) + 2'-deoxyinosine  (intracellular)
   KEGG R02556

19. Guanine aminohydrolase, EC 3.5.4.3
   H(+) + H2O + guanine <=> NH4(+) + 9H-xanthine  (intracellular)
   Genes: BMS_1461 or MetaCyc_GJBX_1396_MONOMER
   KEGG R01676

20. Adenosine aminohydrolase, EC 3.5.4.4
   H(+) + H2O + adenosine <=> NH4(+) + inosine  (intracellular)
   KEGG R01560

21. ATP:inosine 5'-phosphotransferase, EC 2.7.1.73
   H(+) + IMP(2-) + ADP <=> ATP + inosine  (intracellular)
   Genes: BMS_1942 or MetaCyc_GJBX_1838_MONOMER
   KEGG R01131

22. Inosine 5'-monophosphate phosphohydrolase, EC 3.1.3.1, 3.1.3.31, 3.1.3.5
   inosine + phosphate <=> IMP(2-) + H2O  (intracellular)
   Genes: BMS_1879 or BMS_3053 or MetaCyc_GJBX_306_MONOMER or MetaCyc_GJBX_1743_MONOMER
   KEGG R01126

23. IMP:L-aspartate ligase (GDP-forming), EC 6.3.4.4
   H(+) + IMP(2-) + L-aspartate(1-) + GTP <=> 2 H(+) + GDP(2-) + N(6)-(1,2-dicarboxylatoethyl)-AMP(4-) + phosphate  (intracellular)
   Genes: BMS_0515 or MetaCyc_GJBX_497_MONOMER
   KEGG R01135

24. N6-(1,2-dicarboxyethyl)AMP AMP-lyase (fumarate-forming), EC 4.3.2.2
   AMP + fumarate(2-) <=> N(6)-(1,2-dicarboxylatoethyl)-AMP(4-)  (intracellular)
   Genes: BMS_2539 or MetaCyc_GJBX_2414_MONOMER
   KEGG R01083

25. ATP:GMP phosphotransferase, EC 2.7.4.8
   H(+) + GMP(3-) + ATP <=> GDP(2-) + ADP  (intracellular)
   Genes: BMS_0491 or MetaCyc_GJBX_473_MONOMER
   KEGG R00332

26. polyribonucleotide:phosphate guanylyltransferase, EC 2.7.7.8
   A 3'-phosphopolynucleotide + phosphate <=> GDP(2-) + A 3'-phosphopolynucleotide  (intracellular)
   Genes: BMS_1508
   KEGG R00439

27. polyribonucleotide:phosphate adenylyltransferase, EC 2.7.7.8
   A 3'-phosphopolynucleotide + phosphate <=> A 3'-phosphopolynucleotide + ADP  (intracellular)
   Genes: BMS_1508
   KEGG R00437

28. ATP:polynucleotide adenylyltransferase, EC 2.7.7.19, 2.7.7.48, 2.7.7.6
   ATP + A 3'-phosphopolynucleotide <=> diphosphate(3-) + A 3'-phosphopolynucleotide  (intracellular)
   Genes: BMS_0148 or BMS_3274 or BMS_3309 or BMS_3310
   KEGG R00435

29. GTP:RNA guanylyltransferase (DNA-directed), EC 2.7.7.48, 2.7.7.6
   A 3'-phosphopolynucleotide + GTP <=> diphosphate(3-) + A 3'-phosphopolynucleotide  (intracellular)
   Genes: BMS_0148 or BMS_3274 or BMS_3309 or BMS_3310
   KEGG R00441

30. ATP diphosphate-lyase (cyclizing; 3',5'-cyclic-AMP-forming), EC 4.6.1.1
   ATP <=> diphosphate(3-) + 3',5'-cyclic AMP(1-)  (intracellular)
   Genes: BMS_1225 or MetaCyc_GJBX_1177_MONOMER
   KEGG R00089

31. Deoxyadenosine 5'-triphosphate:DNA deoxynucleotidyltransferase (DNA-directed), EC 2.7.7.7
   diphosphate(3-) + DNA <=> dATP + DNA  (intracellular)
   Genes: BMS_0002 or BMS_0050 or BMS_0277 or BMS_1335 or BMS_2518
   KEGG R00375

32. ATP:dADP phosphotransferase, EC 2.7.4.6
   ATP + dADP <=> dATP + ADP  (intracellular)
   Genes: BMS_2185 or BMS_2502 or MetaCyc_GJBX_2072_MONOMER
   KEGG R01137

33. dATP:pyruvate 2-O-phosphotransferase, EC 2.7.1.40
   pyruvate + dATP <=> H(+) + dADP + phosphoenolpyruvate  (intracellular)
   Genes: BMS_2502 or BMS_2185
   KEGG R01138

34. 2'-Deoxyadenosine 5'-diphosphate:oxidized-thioredoxin 2'-oxidoreductase, EC 1.17.4.1
   thioredoxin + ADP <=> thioredoxin disulfide + H2O + dADP  (intracellular)
   Genes: BMS_1694 or BMS_1695 or MetaCyc_GJBX_1606_MONOMER or MetaCyc_GJBX_1607_MONOMER
   KEGG R02017

35. ATP:dAMP phosphotransferase, EC 2.7.4.11, 2.7.4.3
   dADP + ADP <=> ATP + dAMP  (intracellular)
   Genes: BMS_3279
   KEGG R01547

36. 2'-Deoxyadenosine 5'-monophosphate phosphohydrolase, EC 3.1.3.5
   H2O + dAMP <=> 2'-deoxyadenosine + phosphate  (intracellular)
   Genes: BMS_1879 or BMS_3053
   KEGG R02088

37. Deoxyadenosine:orthophosphate ribosyltransferase, EC 2.4.2.1, 2.4.2.4
   adenine + 2-deoxy-alpha-D-ribose 1-phosphate(2-) <=> 2'-deoxyadenosine + phosphate  (intracellular)
   Genes: BMS_2720 or MetaCyc_GJBX_2584_MONOMER
   KEGG R02557

38. ATP:deoxyadenosine 5'-phosphotransferase, EC 2.7.1.74, 2.7.1.76
   H(+) + dAMP + ADP <=> ATP + 2'-deoxyadenosine  (intracellular)
   Genes: BMS_1879 or BMS_3053
   KEGG R02089

39. dGTP:pyruvate 2-O-phosphotransferase, EC 2.7.1.40
   pyruvate + dGTP(3-) <=> H(+) + dGDP + phosphoenolpyruvate  (intracellular)
   Genes: BMS_2502 or BMS_2185
   KEGG R01858

40. ATP:dGDP phosphotransferase, EC 2.7.4.6
   H(+) + ATP + dGDP <=> dGTP(3-) + ADP  (intracellular)
   Genes: BMS_2185 or BMS_2502 or MetaCyc_GJBX_2072_MONOMER
   KEGG R01857

41. Deoxyguanosine 5'-triphosphate:DNA deoxynucleotidyltransferase (DNA-directed), EC 2.7.7.7
   diphosphate(3-) + DNA <=> dGTP(3-) + DNA  (intracellular)
   Genes: BMS_0002 or BMS_0050 or BMS_0277 or BMS_1335 or BMS_2518
   KEGG R00376

42. IMP:diphosphate phospho-D-ribosyltransferase, EC 2.4.2.8
   hypoxanthine + 5-phosphoribosyl diphosphate <=> diphosphate(3-) + IMP(2-)  (intracellular)
   Genes: BMS_0714 or MetaCyc_GJBX_692_MONOMER
   KEGG R01132

43. IMP:NAD+ oxidoreductase, EC 1.1.1.205
   H(+) + NADH(2-) + 5'-xanthylate(2-) <=> IMP(2-) + H2O + NAD(+)  (intracellular)
   Genes: BMS_2034 or BMS_2523 or MetaCyc_GJBX_1927_MONOMER or MetaCyc_GJBX_2398_MONOMER
   KEGG R01130

44. Inosine 5'-triphosphate pyrophosphohydrolase, EC 3.6.1.-, 3.6.1.19, 3.6.1.8
   H2O + ITP(3-) <=> H(+) + diphosphate(3-) + IMP(2-)  (intracellular)
   Genes: BMS_3220
   KEGG R00720

45. IMP 1,2-hydrolase (decyclizing), EC 2.1.2.3, 3.5.4.10
   IMP(2-) + H2O <=> 5-formamido-1-(5-phospho-D-ribosyl)imidazole-4-carboxamide(2-)  (intracellular)
   Genes: BMS_1608 or MetaCyc_GJBX_1531_MONOMER
   KEGG R01127

46. 10-Formyltetrahydrofolate:5'-phosphoribosyl-5-amino-4-imidazolecarboxamide formyltransferase, EC 2.1.2.3
   10-formyltetrahydrofolate(2-) + 5-amino-1-(5-phospho-D-ribosyl)imidazole-4-carboxamide(2-) <=> 5-formamido-1-(5-phospho-D-ribosyl)imidazole-4-carboxamide(2-) + (6S)-5,6,7,8-tetrahydrofolate  (intracellular)
   Genes: BMS_1608 or MetaCyc_GJBX_1531_MONOMER
   KEGG R04560

47. 5-formaminoimidazole-4-carboxamide-1-beta-D-ribofuranosyl 5'-monophosphate synthetase, EC 6.3.4.-
   ATP + 5-amino-1-(5-phospho-D-ribosyl)imidazole-4-carboxamide(2-) + formate <=> 5-formamido-1-(5-phospho-D-ribosyl)imidazole-4-carboxamide(2-) + ADP + phosphate  (intracellular)
   Genes: BMS_1608
   KEGG R06975

48. 10-Formyltetrahydrofolate:5'-phosphoribosylglycinamide formyltransferase, EC 2.1.2.2
   H(+) + N(2)-formyl-N(1)-(5-phospho-D-ribosyl)glycinamide(2-) + (6S)-5,6,7,8-tetrahydrofolate <=> 10-formyltetrahydrofolate(2-) + N(1)-(5-phospho-D-ribosyl)glycinamide(1-)  (intracellular)
   Genes: BMS_1608 or MetaCyc_GJBX_1528_MONOMER
   KEGG R04325

49. 5-Phospho-D-ribosylamine:glycine ligase (ADP-forming), EC 6.3.4.13
   H(+) + N(1)-(5-phospho-D-ribosyl)glycinamide(1-) + ADP + phosphate <=> glycine + ATP + 5-phosphonato-D-ribosylaminium(1-)  (intracellular)
   Genes: BMS_1604 or MetaCyc_GJBX_1528_MONOMER
   KEGG R04144

50. 5'-Inosinate phosphoribohydrolase, EC 3.2.2.12
   hypoxanthine + D-ribose 5-phosphate <=> IMP(2-) + H2O  (intracellular)
   Genes: BMS_0714
   KEGG R01128

51. XMP:pyrophosphate phosphoribosyltransferase, EC 2.4.2.22, 2.4.2.8
   9H-xanthine + 5-phosphoribosyl diphosphate <=> diphosphate(3-) + 5'-xanthylate(2-)  (intracellular)
   Genes: BMS_0714 or MetaCyc_GJBX_692_MONOMER
   KEGG R02142

52. GMP:diphosphate 5-phospho-alpha-D-ribosyltransferase, EC 2.4.2.22, 2.4.2.7, 2.4.2.8
   guanine + 5-phosphoribosyl diphosphate <=> diphosphate(3-) + GMP(3-)  (intracellular)
   Genes: BMS_0714 or MetaCyc_GJBX_692_MONOMER
   KEGG R01229

53. Guanosine 5'-monophosphate phosphohydrolase, EC 3.1.3.1, 3.1.3.2, 3.1.3.25, 3.1.3.31, 3.1.3.5, 3.1.3.6, 3.6.1.11
   guanosine + phosphate <=> GMP(3-) + H2O  (intracellular)
   Genes: BMS_1879 or BMS_3053 or MetaCyc_GJBX_306_MONOMER or MetaCyc_GJBX_1743_MONOMER
   KEGG R01227

54. ATP:guanosine 5'-phosphotransferase, EC 2.7.1.73
   H(+) + GMP(3-) + ADP <=> ATP + guanosine  (intracellular)
   Genes: BMS_1942 or MetaCyc_GJBX_1838_MONOMER
   KEGG R01228

55. guanosine:phosphate alpha-D-ribosyltransferase, EC 2.4.2.1, 2.4.2.15
   guanine + alpha-D-ribose 1-phosphate(2-) <=> guanosine + phosphate  (intracellular)
   Genes: BMS_2720 or MetaCyc_GJBX_59_MONOMER
   KEGG R02147

56. GTP diphosphohydrolase (diphosphate-forming), EC 3.5.4.25, 3.6.1.19, 3.6.1.55, 3.6.1.8, 3.6.1.9
   H2O + GTP <=> H(+) + diphosphate(3-) + GMP(3-)  (intracellular)
   Genes: BMS_3220
   KEGG R00426

57. XTP pyrophosphohydrolase, EC 3.6.1.-, 3.6.1.19
   H(+) + diphosphate(3-) + 5'-xanthylate(2-) <=> XTP(3-) + H2O  (intracellular)
   Genes: BMS_3220
   KEGG R02720

58. 2'-Deoxyinosine-5'-triphosphate pyrophosphohydrolase, EC 3.6.1.-, 3.6.1.19
   dITP + H2O <=> H(+) + diphosphate(3-) + dIMP  (intracellular)
   Genes: BMS_3220
   KEGG R03531

59. GTP diphosphate-lyase (cyclizing; 3',5'-cyclic-GMP-forming), EC 4.6.1.1, 4.6.1.2
   diphosphate(3-) + 3',5'-cyclic GMP(1-) <=> GTP  (intracellular)
   Genes: BMS_1225 or MetaCyc_GJBX_1177_MONOMER
   KEGG R00434

60. AMP:diphosphate phospho-D-ribosyltransferase, EC 2.4.2.7, 2.4.2.8
   adenine + 5-phosphoribosyl diphosphate <=> diphosphate(3-) + AMP  (intracellular)
   KEGG R00190

61. guanosine-3',5'-bis(diphosphate) 3'-diphosphohydrolase, EC 3.1.7.2
   H(+) + guanosine 3',5'-bis(diphosphate) + H2O <=> diphosphate(3-) + GDP(2-)  (intracellular)
   Genes: MetaCyc_GJBX_474_MONOMER
   KEGG R00336

62. ATP:GDP phosphotransferase, EC 2.7.4.6, 2.7.4.8
   H(+) + GTP + ADP <=> ATP + GDP(2-)  (intracellular)
   Genes: BMS_2185 or BMS_2502 or MetaCyc_GJBX_2072_MONOMER
   KEGG R00330

63. GTP phosphohydrolase, EC 3.6.1.15, 3.6.1.3, 3.6.1.5, 3.6.5.-, 3.6.5.1, 3.6.5.2, 3.6.5.3, 3.6.5.4, 3.6.5.5, 3.6.5.6, 3.6.5.n1
   H(+) + H2O + GTP <=> H(+) + GDP(2-) + phosphate  (intracellular)
   Genes: MetaCyc_GJBX_1749_MONOMER or MetaCyc_GJBX_633_MONOMER or MetaCyc_GJBX_903_MONOMER
   KEGG R00335

64. Xanthosine 5'-phosphate phosphohydrolase, EC 3.1.3.5
   H2O + 5'-xanthylate(2-) <=> xanthosine + phosphate  (intracellular)
   Genes: BMS_1879 or BMS_3053 or MetaCyc_GJBX_306_MONOMER or MetaCyc_GJBX_1743_MONOMER
   KEGG R02719

65. Xanthosine:orthophosphate ribosyltransferase, EC 2.4.2.-, 2.4.2.1
   9H-xanthine + alpha-D-ribose 1-phosphate(2-) <=> xanthosine + phosphate  (intracellular)
   Genes: BMS_2720 or MetaCyc_GJBX_2584_MONOMER or MetaCyc_GJBX_59_MONOMER
   KEGG R02297

66. hypoxanthine:NAD+ oxidoreductase, EC 1.1.1.204, 1.17.1.4
   H2O + hypoxanthine + NAD(+) <=> H(+) + NADH(2-) + 9H-xanthine  (intracellular)
   Genes: BMS_2856 or BMS_2857 or MetaCyc_GJBX_2718_MONOMER or MetaCyc_GJBX_2719_MONOMER
   KEGG R01768

67. xanthine:NAD+ oxidoreductase, EC 1.1.1.204, 1.17.1.4
   H(+) + NADH(2-) + 7,9-dihydro-1H-purine-2,6,8(3H)-trione <=> 9H-xanthine + H2O + NAD(+)  (intracellular)
   Genes: BMS_2856 or BMS_2857
   KEGG R02103

68. Hypoxanthine:oxygen oxidoreductase, EC 1.17.1.4, 1.17.3.2, 1.2.3.11
   H2O + hypoxanthine + dioxygen <=> 9H-xanthine + hydrogen peroxide  (intracellular)
   Genes: BMS_2856 or BMS_2857
   KEGG R01769

69. Xanthine:oxygen oxidoreductase, EC 1.17.3.2
   hydrogen peroxide + 7,9-dihydro-1H-purine-2,6,8(3H)-trione <=> 9H-xanthine + H2O + dioxygen  (intracellular)
   Genes: BMS_2856 or BMS_2857
   KEGG R02107

70. inosine:phosphate alpha-D-ribosyltransferase, EC 2.4.2.1, 2.4.2.15, 2.4.2.44
   hypoxanthine + alpha-D-ribose 1-phosphate(2-) <=> inosine + phosphate  (intracellular)
   Genes: BMS_2720 or MetaCyc_GJBX_2584_MONOMER
   KEGG R01863

71. ATP:D-ribose-5-phosphate diphosphotransferase, EC 2.7.6.1
   H(+) + AMP + 5-phosphoribosyl diphosphate <=> ATP + D-ribose 5-phosphate  (intracellular)
   Genes: BMS_3407 or MetaCyc_GJBX_3249_MONOMER
   KEGG R01049

72. D-Ribose 1,5-phosphomutase, EC 5.4.2.2, 5.4.2.7
   alpha-D-ribose 1-phosphate(2-) <=> D-ribose 5-phosphate  (intracellular)
   Genes: BMS_2512
   KEGG R01057

73. AMP phosphoribohydrolase, EC 3.2.2.4
   adenine + D-ribose 5-phosphate <=> AMP + H2O  (intracellular)
   Genes: BMS_3236 or MetaCyc_GJBX_3080_MONOMER
   KEGG R00182

74. ADP-ribose ribophosphohydrolase, EC 3.6.1.-, 3.6.1.13, 3.6.1.21, 3.6.1.53
   H2O + ADP-D-ribose <=> 2 H(+) + AMP + D-ribose 5-phosphate  (intracellular)
   Genes: MetaCyc_GJBX_1081_MONOMER
   KEGG R01054

75. 1-(5'-Phosphoribosyl)-5-amino-4-(N-succinocarboxamide)-imidazole AMP-lyase, EC 4.3.2.2
   (2S)-2-[5-amino-1-(5-O-phosphonato-beta-D-ribosyl)imidazole-4-carboxamido]succinate <=> 5-amino-1-(5-phospho-D-ribosyl)imidazole-4-carboxamide(2-) + fumarate(2-)  (intracellular)
   Genes: BMS_2539 or MetaCyc_GJBX_2414_MONOMER
   KEGG R04559

76. 1-(5-Phosphoribosyl)-5-amino-4-carboxyimidazole:L-aspartate ligase (ADP-forming), EC 6.3.2.6
   H(+) + (2S)-2-[5-amino-1-(5-O-phosphonato-beta-D-ribosyl)imidazole-4-carboxamido]succinate + ADP + phosphate <=> ATP + L-aspartate(1-) + 5-amino-1-(5-phosphonato-D-ribosyl)imidazole-4-carboxylate  (intracellular)
   Genes: BMS_1603 or MetaCyc_GJBX_1527_MONOMER
   KEGG R04591

77. 5-carboxyamino-1-(5-phospho-D-ribosyl)imidazole carboxymutase, EC 5.4.99.18
   5-amino-1-(5-phosphonato-D-ribosyl)imidazole-4-carboxylate <=> 5-carboxylatoamino-1-(5-O-phosphonato-D-ribosyl)imidazole(3-)  (intracellular)
   Genes: BMS_1602 or MetaCyc_GJBX_1526_MONOMER
   KEGG R07405

78. ATP:ADP phosphatransferase, EC 2.4.2.12, 2.7.4.6, 3.6.4.10
   ATP + ADP <=> ATP + ADP  (intracellular)
   Genes: BMS_2185 or BMS_2502
   KEGG R00124

79. ATP:AMP phosphotransferase, EC 2.7.4.3
   AMP + ATP <=> 2 ADP  (intracellular)
   Genes: BMS_3279 or MetaCyc_GJBX_3120_MONOMER
   KEGG R00127

80. ATP:IDP phosphotransferase, EC 2.7.4.6
   H(+) + ATP + IDP <=> ITP(3-) + ADP  (intracellular)
   Genes: BMS_2185
   KEGG R00722

81. guanosine 3'-diphosphate 5'-triphosphate 5'-phosphohydrolase, EC 3.6.1.11, 3.6.1.40
   2 H(+) + guanosine 3',5'-bis(diphosphate) + phosphate <=> H(+) + guanosine 3'-diphosphate 5'-triphosphate + H2O  (intracellular)
   Genes: BMS_0198 or BMS_1920
   KEGG R03409

82. ATP:GTP 3'-diphosphotransferase, EC 2.7.6.5
   H(+) + AMP + guanosine 3'-diphosphate 5'-triphosphate <=> ATP + GTP  (intracellular)
   Genes: BMS_0492 or MetaCyc_GJBX_474_MONOMER
   KEGG R00429

83. ATP:dIDP phosphotransferase, EC 2.7.4.6
   dIDP + ATP <=> dITP + ADP  (intracellular)
   Genes: BMS_2185
   KEGG R03530

84. ATP:adenosine 5'-phosphotransferase, EC 2.7.1.20, 2.7.1.74
   H(+) + AMP + ADP <=> adenosine + ATP  (intracellular)
   Genes: BMS_1879 or BMS_3053
   KEGG R00185

85. Adenosine 5'-monophosphate phosphohydrolase, EC 3.1.3.1, 3.1.3.2, 3.1.3.31, 3.1.3.5, 3.1.3.6, 3.6.1.11, 3.6.1.5, 3.6.1.9
   adenosine + phosphate <=> AMP + H2O  (intracellular)
   Genes: BMS_1879 or BMS_3053 or MetaCyc_GJBX_306_MONOMER or MetaCyc_GJBX_1743_MONOMER
   KEGG R00183

86. Adenosine:phosphate alpha-D-ribosyltransferase, EC 2.4.2.1, 2.4.2.28
   adenosine + phosphate <=> adenine + alpha-D-ribose 1-phosphate(2-)  (intracellular)
   Genes: BMS_2720 or MetaCyc_GJBX_2584_MONOMER
   KEGG R01561

87. Adenosine ribohydrolase, EC 3.2.2.1, 3.2.2.7, 3.2.2.8
   H2O + adenosine <=> adenine + beta-D-ribose  (intracellular)
   Genes: BMS_2720
   KEGG R01245

88. ATP phosphohydrolase, EC 3.6.3.6
   H2O + ATP <=> H(+) + ADP + phosphate  (intracellular)
   Genes: MetaCyc_GJBX_111_MONOMER or MetaCyc_GJBX_2009_MONOMER or MetaCyc_GJBX_255_MONOMER
   KEGG R00086

89. Allantoin amidohydrolase, EC 3.5.2.5
   H2O + Allantoin <=> H(+) + allantoate  (intracellular)
   Genes: MetaCyc_GJBX_2495_MONOMER
   KEGG R02424, R02425

90. Allantoate amidinohydrolase, EC 3.5.3.4
   H2O + allantoate <=> urea + (-)-ureidoglycolate  (intracellular)
   KEGG R02422

Genes: BMS_2502, BMS_2185, BMS_0544, MetaCyc_GJBX_2376_MONOMER, BMS_3407, MetaCyc_GJBX_3249_MONOMER, BMS_2512, BMS_1694, BMS_1695, BMS_1601, MetaCyc_GJBX_1525_MONOMER, BMS_1604, MetaCyc_GJBX_1528_MONOMER, BMS_1609, MetaCyc_GJBX_1532_MONOMER, BMS_1608, MetaCyc_GJBX_1531_MONOMER, BMS_2539, MetaCyc_GJBX_2414_MONOMER, BMS_1603, MetaCyc_GJBX_1527_MONOMER, BMS_1508, BMS_1225, MetaCyc_GJBX_1177_MONOMER, BMS_0148, BMS_3274, BMS_3309, BMS_3310, BMS_0002, BMS_0050, BMS_0277, BMS_1335, BMS_2518, MetaCyc_GJBX_2072_MONOMER, MetaCyc_GJBX_1606_MONOMER, MetaCyc_GJBX_1607_MONOMER, BMS_3279, MetaCyc_GJBX_3120_MONOMER, BMS_0515, MetaCyc_GJBX_497_MONOMER, BMS_1879, BMS_3053, MetaCyc_GJBX_306_MONOMER, MetaCyc_GJBX_1743_MONOMER, BMS_2720, MetaCyc_GJBX_2584_MONOMER, BMS_3236, MetaCyc_GJBX_3080_MONOMER, MetaCyc_GJBX_59_MONOMER, BMS_1942, MetaCyc_GJBX_1838_MONOMER, BMS_2296, MetaCyc_GJBX_2178_MONOMER, BMS_2034, BMS_2523, MetaCyc_GJBX_1927_MONOMER, MetaCyc_GJBX_2398_MONOMER, BMS_2522, BMS_2598, MetaCyc_GJBX_2397_MONOMER, MetaCyc_GJBX_2470_MONOMER, BMS_0714, MetaCyc_GJBX_692_MONOMER, BMS_0491, MetaCyc_GJBX_473_MONOMER, BMS_1461, MetaCyc_GJBX_1396_MONOMER, BMS_0198, BMS_1920, BMS_0492, MetaCyc_GJBX_474_MONOMER, BMS_2856, BMS_2857, MetaCyc_GJBX_2718_MONOMER, MetaCyc_GJBX_2719_MONOMER, BMS_1606, BMS_1607, MetaCyc_GJBX_1530_MONOMER, MetaCyc_GJBX_1529_MONOMER, BMS_3220, BMS_1602, MetaCyc_GJBX_1526_MONOMER, MetaCyc_GJBX_1749_MONOMER, MetaCyc_GJBX_633_MONOMER, MetaCyc_GJBX_903_MONOMER, MetaCyc_GJBX_111_MONOMER, MetaCyc_GJBX_2009_MONOMER, MetaCyc_GJBX_255_MONOMER, MetaCyc_GJBX_1081_MONOMER, MetaCyc_GJBX_2495_MONOMER

Subsystem: Purine metabolism